SRR9222483.asm1 (Gibbons-Lab/2021_microbiome_course_data): Lipid Metabolism
Organism: an organism or community that the file does not name
8 reactions and 6 genes.
The model file names no subsystems; reactions are grouped by the subsystem or pathway that their identifiers have in BiGG, VMH, KEGG or MetaCyc, so a group may be only a fragment of its pathway.

1. 3-Methyl-2-oxopentanoate:lipoamide oxidoreductase(decarboxylating and acceptor-2-methylpropanoylating) (3M2OPLOXRD), EC 1.2.4.4
   (S)-3-Methyl-2-oxopentanoate + H+ + Lipoamide => S-(2-Methylbutanoyl)-dihydrolipoamide + CO2  (cytosol)
   Genes: k141_158_2

2. S-2-methylbutanoyl-CoA enzyme N6-dihydrolipoyllysine (BKDC1)
   S-(2-Methylbutanoyl)-dihydrolipoamide + Coenzyme A <=> 2-Methylbutanoyl-CoA + Dihydrolipoamide  (cytosol)
   Genes: k141_203_55

3. 2-methylpropanoyl-CoA enzyme N6-dihydrolipoyllysine (AT_MBD2)
   Dihydrolipoamide + Isobutyryl-CoA <=> S-(2-Methylpropanoyl)-dihydrolipoamide + Coenzyme A + H+  (cytosol)
   Genes: k141_203_55

4. Alkaline phosphatase (ALKP_1)
   Dihydroxyacetone phosphate + H2O => Dihydroxyacetone + Phosphate  (cytosol)
   Genes: k141_175_29

5. BKDA2
   3-Methyl-2-oxobutanoate + Lipoamide => S-(2-Methylpropanoyl)-dihydrolipoamide + CO2  (cytosol)
   Genes: k141_158_2

6. Glycerate kinase (GLYCK_1)
   ATP + (R)-Glycerate => 3-Phospho-D-glycerate + ADP + H+  (cytosol)
   Genes: k141_54_236

7. Glycerol kinase (reversible) (GLYK1)
   ATP + Glycerol => ADP + Glycerol 3-phosphate + H+  (cytosol)
   Genes: k141_97_10

8. NAD diphosphatase, peroxisomal (NADDPp_1)
   H2O + Nicotinamide adenine dinucleotide <=> AMP + NMN + 2 H+  (cytosol)
   Genes: k141_187_5